# Cardiolipin Biosynthesis CL(10:0/14:1(11Z)/18:0/22:0) (PW004378)

Organism: Saccharomyces cerevisiae S288C
Source: YMDB

## Proteins
Probable 1-acyl-sn-glycerol-3-phosphate acyltransferase (SLC1, YDL052C, P33333); Glycerol-3-phosphate O-acyltransferase 1 (GPT1, YBL011W, P32784); Glycerol-3-phosphate O-acyltransferase 2 (GPT2, YKR067W, P36148); Lysophospholipid acyltransferase (ALE1, YOR175C, Q08548); CDP-diacylglycerol--glycerol-3-phosphate 3-phosphatidyltransferase (PGS1, YCL004W, P25578); Phosphatidate cytidylyltransferase (CDS1, YBR029C, P38221); Cardiolipin synthase (CRD1, YDL142C, Q07560); Lipase 5 (TGL5, YOR081C, Q12043); Lipase 4 (TGL4, YKR089C, P36165); Phosphatidylglycerophosphatase GEP4, mitochondrial (GEP4, YHR100C, P38812); Taz1p (N1NWI7); Cld1p (N1P9W4); Mitochondrial distribution and morphology protein 35 (MDM35, YKL053C-A, O60200); Mitochondrial distribution and morphology protein 10 (MDM10, YAL010C, P18409); Maintenance of mitochondrial morphology protein 1 (MMM1, YLL006W, P41800); Mitochondrial distribution and morphology protein 34 (MDM34, YGL219C, P53083); Phosphatidate cytidylyltransferase, mitochondrial (TAM41, YGR046W, P53230); Protein UPS1, mitochondrial (UPS1, YLR193C, Q05776); Lysophosphatidic acid:oleoyl-CoA acyltransferase 1 (LOA1, YPR139C, Q06508); Mitochondrial distribution and morphology protein 12 (MDM12, YOL009C, Q92328)

## Metabolites
Coenzyme A; Glycerol 3-phosphate; Pyrophosphate; LPA(16:0/0:0); Cytidine triphosphate; Palmityl-CoA; Dihydroxyacetone phosphate; Cytidine monophosphate; NADPH; NADP; hexadec-2-enoyl-CoA; palmitoyl-CoA; hydron; water; phosphate; PA(16:0/16:1(9Z)); CL(10:0/14:1(11Z)/18:0/22:0); 1-MLCL(0:0/16:0/16:0/16:0); 2-MLCL(16:0/16:0/16:0/0:0); CDP-DG(10:0/14:1(11Z)); CDP-DG(18:0/22:0); PA(10:0/14:1(11Z)); PGP(16:0/16:0); PG(16:0/16:0); Glycerone phosphate

## Reactions of these enzymes among the pathway's metabolites
1. PA(10:0/14:1(11Z)) + Hydrogen Ion + Cytidine triphosphate => Pyrophosphate + CDP-DG(10:0/14:1(11Z)); enzyme: Phosphatidate cytidylyltransferase (CDS1), Phosphatidate cytidylyltransferase, mitochondrial (TAM41)
2. CDP-DG(10:0/14:1(11Z)) + Glycerol 3-phosphate => PGP(16:0/16:0) + Hydrogen Ion + Cytidine monophosphate; enzyme: CDP-diacylglycerol--glycerol-3-phosphate 3-phosphatidyltransferase (PGS1)
3. PGP(16:0/16:0) + water => phosphate + PG(16:0/16:0); enzyme: Phosphatidylglycerophosphatase GEP4, mitochondrial (GEP4)
4. PG(16:0/16:0) + CDP-DG(18:0/22:0) => Cytidine monophosphate + Hydrogen Ion + CL(10:0/14:1(11Z)/18:0/22:0); enzyme: Cardiolipin synthase (CRD1)
5. CL(10:0/14:1(11Z)/18:0/22:0) => 1-MLCL(0:0/16:0/16:0/16:0); enzyme: Cld1p (N1P9W4)
6. 2-MLCL(16:0/16:0/16:0/0:0) => CL(10:0/14:1(11Z)/18:0/22:0); enzyme: Taz1p (N1NWI7)